Pathway: Microbial metabolism in diverse environments - Scheffersomyces stipitis (part 2 of 2)
KEGG pathway pic01120
Organism: Scheffersomyces stipitis (Eukaryotes > Fungi > Ascomycetes > Pichiomycetes)
Projected from a reference pathway through KEGG orthologs, so not all of it need apply to this organism.

Further reactions:
* Porphobilinogen <=> Hydroxymethylbilane. 4 Porphobilinogen + H2O <=> Hydroxymethylbilane + 4 Ammonia (R00084, EC 2.5.1.61). Catalysed by hydroxymethylbilane synthase: PICST_47071.
* Hydroxymethylbilane <=> Uroporphyrinogen III. Hydroxymethylbilane <=> Uroporphyrinogen III + H2O (R03165, EC 4.2.1.75). Catalysed by uroporphyrinogen-III synthase: HEM4 (PICST_59732).
* Uroporphyrinogen III <=> Precorrin 2. 2 S-Adenosyl-L-methionine + Uroporphyrinogen III <=> 2 S-Adenosyl-L-homocysteine + Precorrin 2 (R03194, EC 2.1.1.107). Catalysed by uroporphyrin-III C-methyltransferase: MET1 (PICST_31820).
* Precorrin 2 <=> Sirohydrochlorin. Precorrin 2 + NAD+ <=> Sirohydrochlorin + NADH + H+ (R03947, EC 1.3.1.76). Catalysed by precorrin-2 dehydrogenase / sirohydrochlorin ferrochelatase: MET8 (PICST_63116).
* Isocitrate <=> Glyoxylate. Isocitrate <=> Succinate + Glyoxylate (R00479, EC 4.1.3.1). Catalysed by isocitrate/methylisocitrate lyase: ICL1 (PICST_62080).
* Isocitrate <=> 2-Oxoglutarate. Isocitrate + NAD+ <=> 2-Oxoglutarate + CO2 + NADH + H+ (R00709, EC 1.1.1.41). Catalysed by isocitrate dehydrogenase (NAD+): IDH2 (PICST_42313), IDH1 (PICST_91057).
* 3-Phospho-D-glycerate <=> 3-Phosphonooxypyruvate. 3-Phospho-D-glycerate + NAD+ <=> 3-Phosphonooxypyruvate + NADH + H+ (R01513, EC 1.1.1.95). Catalysed by D-3-phosphoglycerate dehydrogenase / 2-oxoglutarate reductase: SER3 (PICST_87754).
* D-Ribose 5-phosphate <=> 5-Phospho-alpha-D-ribose 1-diphosphate. ATP + D-Ribose 5-phosphate <=> AMP + 5-Phospho-alpha-D-ribose 1-diphosphate (R01049, EC 2.7.6.1). Catalysed by ribose-phosphate pyrophosphokinase: KPR4 (PICST_34307), PRS1 (PICST_65580), PRS2 (PICST_66107), PRS5 (PICST_78248).
* L-Pipecolate <=> (S)-2,3,4,5-Tetrahydropyridine-2-carboxylate. L-Pipecolate + Oxygen <=> (S)-2,3,4,5-Tetrahydropyridine-2-carboxylate + Hydrogen peroxide (R02204, EC 1.5.3.7). Catalysed by sarcosine oxidase / L-pipecolate oxidase: PICST_53135.
* Hydrogen sulfide + O-Acetyl-L-serine <=> Acetate + L-Cysteine. O-Acetyl-L-serine + Hydrogen sulfide <=> L-Cysteine + Acetate (R00897, EC 2.5.1.47). Catalysed by cysteine synthase: CYK2 (PICST_30734), CYK1 (PICST_59891); O-acetylhomoserine/O-acetylserine sulfhydrylase: PICST_31162.
* L-Serine <=> 5,10-Methylenetetrahydromethanopterin. L-Serine + 5,6,7,8-Tetrahydromethanopterin <=> 5,10-Methylenetetrahydromethanopterin + Glycine + H2O (R09099, EC 2.1.2.1). Catalysed by glycine hydroxymethyltransferase: SHM2, SHM1.
* 2-Phospho-D-glycerate <=> 3-Phospho-D-glycerate (R01518, EC 5.4.2.11). Catalysed by 2,3-bisphosphoglycerate-dependent phosphoglycerate mutase: GPM1.2 (PICST_48292), GPM1.1 (PICST_70394).
* alpha-D-Glucose 6-phosphate <=> beta-D-Fructose 6-phosphate (R02740, EC 5.3.1.9). Catalysed by glucose-6-phosphate isomerase: PGI1.
* Phenylacetic acid <=> 2-Hydroxyphenylacetate. Phenylacetic acid + [Reduced NADPH---hemoprotein reductase] + Oxygen <=> 2-Hydroxyphenylacetate + [Oxidized NADPH---hemoprotein reductase] + H2O (R05487, EC 1.14.14.54). Catalysed by phenylacetate 2-hydroxylase: PICST_49761.
* 2,5-Dihydroxybenzoate <=> Maleylpyruvate. 2,5-Dihydroxybenzoate + Oxygen <=> Maleylpyruvate (R02656, EC 1.13.11.4). Catalysed by gentisate 1,2-dioxygenase: PICST_55211, PICST_57210.
* 3-Fumarylpyruvate <=> Fumarate + Pyruvate. 3-Fumarylpyruvate + H2O <=> Fumarate + Pyruvate (R01085, EC 3.7.1.5). Catalysed by acylpyruvate hydrolase: YNQ8 (PICST_80437).
* Phenol <=> Catechol. Phenol + Oxygen + NADPH + H+ <=> Catechol + NADP+ + H2O (R00815, EC 1.14.13.7). Catalysed by phenol 2-monooxygenase (NADPH): PHH2 (PICST_57166).
* Formate <=> CO2. Formate + NAD+ <=> H+ + CO2 + NADH (R00519, EC 1.17.1.9). Catalysed by formate dehydrogenase: FDH1.2 (PICST_33765), FDH1.1 (PICST_91526).
* S-(Hydroxymethyl)glutathione <=> S-Formylglutathione. S-(Hydroxymethyl)glutathione + NAD+ <=> S-Formylglutathione + NADH + H+ (R06983, EC 1.1.1.284). Catalysed by S-(hydroxymethyl)glutathione dehydrogenase / alcohol dehydrogenase: FDH1 (PICST_29252).
* S-Formylglutathione <=> Formate. S-Formylglutathione + H2O <=> Formate + Glutathione (R00527, EC 3.1.2.12). Catalysed by S-formylglutathione hydrolase: PICST_65460.
* 5-Methyltetrahydrofolate <=> 5,10-Methylenetetrahydrofolate. 5-Methyltetrahydrofolate + NADP+ <=> 5,10-Methylenetetrahydrofolate + NADPH + H+ (R01224, EC 1.5.1.53). Catalysed by methylenetetrahydrofolate reductase (NADPH): PICST_71674, PICST_83803.
* 3-Cresol <=> 2,3-Dihydroxytoluene. 3-Cresol + Oxygen + NADPH + H+ <=> 2,3-Dihydroxytoluene + NADP+ + H2O (R03566, EC 1.14.13.7). Catalysed by phenol 2-monooxygenase (NADPH): PHH2.
* D-Gluconic acid <=> 6-Phospho-D-gluconate. ATP + D-Gluconic acid <=> ADP + 6-Phospho-D-gluconate (R01737, EC 2.7.1.12). Catalysed by gluconokinase: GLK2 (PICST_83065).
* Urate <=> 5-Hydroxyisourate. Urate + Oxygen + H2O <=> 5-Hydroxyisourate + Hydrogen peroxide (R02106, EC 1.7.3.3). Catalysed by urate oxidase: URO1 (PICST_40781).
* 5-Hydroxyisourate <=> 5-Hydroxy-2-oxo-4-ureido-2,5-dihydro-1H-imidazole-5-carboxylate. 5-Hydroxyisourate + H2O <=> 5-Hydroxy-2-oxo-4-ureido-2,5-dihydro-1H-imidazole-5-carboxylate (R06601, EC 3.5.2.17). Catalysed by 5-hydroxyisourate hydrolase: PICST_31509.
* (S)-Allantoin <=> Allantoate. (S)-Allantoin + H2O <=> Allantoate (R02425, EC 3.5.2.5). Catalysed by allantoinase: ALN1 (PICST_34891).
* Allantoate <=> (S)-Ureidoglycolate + Urea. Allantoate + H2O <=> (S)-Ureidoglycolate + Urea (R02422, EC 3.5.3.4). Catalysed by allantoicase: DAL2 (PICST_55822).
* Urea <=> Cyanamide. Urea <=> Cyanamide + H2O (R00778, EC 4.2.1.69). Catalysed by cyanamide hydratase: PICST_87356.
* Ammonia <=> L-Glutamine. ATP + L-Glutamate + Ammonia <=> ADP + Orthophosphate + L-Glutamine (R00253, EC 6.3.1.2). Catalysed by glutamine synthetase: GLN1 (PICST_68474).
* 1,3,7-Trimethyluric acid <=> 3,6,8-Trimethylallantoin. 1,3,7-Trimethyluric acid + Oxygen + 2 H2O <=> 3,6,8-Trimethylallantoin + CO2 + Hydrogen peroxide (R07981, EC 1.7.3.3). Catalysed by urate oxidase: URO1.
* Acrylic acid <=> Acrylamide. Acrylic acid + Ammonia <=> Acrylamide + H2O (R05551, EC 3.5.1.4). Catalysed by amidase: AMI2 (PICST_28949), GTA1 (PICST_30643), AMI1 (PICST_43525), AMD2 (PICST_47832), AMD4 (PICST_48268), AMD5 (PICST_86089), AMD3 (PICST_88820).
* Sulfate <=> Adenylyl sulfate. ADP + Sulfate <=> Orthophosphate + Adenylyl sulfate (R00530, EC 2.7.7.5). Catalysed by sulfate adenylyltransferase (ADP) / ATP adenylyltransferase: APA2 (PICST_48616).
* 3'-Phosphoadenylyl sulfate <=> Adenylyl sulfate. 3'-Phosphoadenylyl sulfate + H2O <=> Adenylyl sulfate + Orthophosphate (R00508, EC 3.1.3.7). Catalysed by 3'(2'), 5'-bisphosphate nucleotidase: MET22 (PICST_47423).
* O-Succinyl-L-homoserine + Hydrogen sulfide <=> L-Homocysteine + Succinate (R01288, EC 2.5.1.48). Catalysed by cystathionine gamma-synthase: PICST_36608.
* Thiosulfate <=> Sulfite. Thiosulfate + Cyanide ion <=> Sulfite + Thiocyanate (R01931, EC 2.8.1.1). Catalysed by thiosulfate/3-mercaptopyruvate sulfurtransferase: THT5 (PICST_60020).
* D-Glucose 1-phosphate <=> UDP-glucose. UTP + D-Glucose 1-phosphate <=> Diphosphate + UDP-glucose (R00289, EC 2.7.7.9). Catalysed by UTP--glucose-1-phosphate uridylyltransferase: UGP1 (PICST_40866).
* O-Phospho-L-serine <=> L-Serine. O-Phospho-L-serine + H2O <=> L-Serine + Orthophosphate (R00582, EC 3.1.3.3). Catalysed by phosphoserine phosphatase: PSP1 (PICST_40365).
* Ethanol <=> Acetaldehyde. Ethanol + NADP+ <=> Acetaldehyde + NADPH + H+ (R00746, EC 1.1.1.2). Catalysed by alcohol dehydrogenase (NADP+): ADH4 (PICST_29079), ADH5 (PICST_31312), ADH6 (PICST_34588), ADH7 (PICST_45137), ADH3 (PICST_88760).
* Ethanol <=> Acetaldehyde. Ethanol + NAD+ <=> Acetaldehyde + NADH + H+ (R00754, EC 1.1.1.1). Catalysed by S-(hydroxymethyl)glutathione dehydrogenase / alcohol dehydrogenase: FDH1; alcohol dehydrogenase, propanol-preferring: ADH2 (PICST_27980), SAD1 (PICST_59150), SAD2 (PICST_67803), ADH1 (PICST_68558).
* D-Fructose 1-phosphate <=> Glycerone phosphate. D-Fructose 1-phosphate <=> Glycerone phosphate + D-Glyceraldehyde (R02568, EC 4.1.2.13). Catalysed by fructose-bisphosphate aldolase, class II: FBA1.
* alpha-D-Glucose <=> beta-D-Glucose (R01602, EC 5.1.3.3). Catalysed by aldose 1-epimerase: GAL10 (PICST_76750).
* beta-D-Glucose <=> beta-D-Glucose 6-phosphate. ATP + beta-D-Glucose <=> ADP + beta-D-Glucose 6-phosphate (R01600, EC 2.7.1.1). Catalysed by hexokinase: NAG5 (PICST_32526), GLK1 (PICST_73701), HXK1 (PICST_85453).
* alpha-D-Glucose <=> alpha-D-Glucose 6-phosphate. ATP + alpha-D-Glucose <=> ADP + alpha-D-Glucose 6-phosphate (R01786, EC 2.7.1.1). Catalysed by hexokinase: NAG5, GLK1, HXK1.
* D-Glucose 1-phosphate <=> alpha-D-Glucose 6-phosphate (R00959, EC 5.4.2.2). Catalysed by phosphoglucomutase: PGM2 (PICST_77218), PGM3 (PICST_91072).
* Pyridoxine <=> Pyridoxal. Pyridoxine + NADP+ <=> Pyridoxal + NADPH + H+ (R01708, EC 1.1.1.65). Catalysed by pyridoxine 4-dehydrogenase: PLR1 (PICST_59193).
* Pyridoxamine <=> Pyridoxal. Pyridoxamine + H2O + Oxygen <=> Pyridoxal + Ammonia + Hydrogen peroxide (R01710, EC 1.4.3.5). Catalysed by pyridoxamine 5'-phosphate oxidase: PICST_43552, PDX3 (PICST_50793).
* Pyridoxine <=> Pyridoxal. Pyridoxine + Oxygen <=> Pyridoxal + Hydrogen peroxide (R01711, EC 1.4.3.5). Catalysed by pyridoxamine 5'-phosphate oxidase: PICST_43552, PDX3.
* L-Homoserine <=> O-Phospho-L-homoserine. ATP + L-Homoserine <=> ADP + O-Phospho-L-homoserine (R01771, EC 2.7.1.39). Catalysed by homoserine kinase: THR1 (PICST_85224).
* O-Phospho-L-homoserine <=> L-Threonine. O-Phospho-L-homoserine + H2O <=> L-Threonine + Orthophosphate (R01466, EC 4.2.3.1). Catalysed by threonine synthase: THR4 (PICST_65754).
* L-Threonine <=> Glycine. L-Threonine <=> Glycine + Acetaldehyde (R00751, EC 4.1.2.48). Catalysed by threonine aldolase: GLY2 (PICST_71203), GLY1 (PICST_74130).
* L-Homoserine <=> L-Aspartate 4-semialdehyde. L-Homoserine + NAD+ <=> L-Aspartate 4-semialdehyde + NADH + H+ (R01773, EC 1.1.1.3). Catalysed by homoserine dehydrogenase: HOM6 (PICST_57619).
* L-Homoserine <=> L-Aspartate 4-semialdehyde. L-Homoserine + NADP+ <=> L-Aspartate 4-semialdehyde + NADPH + H+ (R01775, EC 1.1.1.3). Catalysed by homoserine dehydrogenase: HOM6.
* L-Homoserine <=> O-Succinyl-L-homoserine. Succinyl-CoA + L-Homoserine <=> CoA + O-Succinyl-L-homoserine (R01777, EC 2.3.1.46). Catalysed by homoserine O-acetyltransferase/O-succinyltransferase: MET2 (PICST_76901).
* L-Rhamnofuranose <=> L-Rhamnono-1,4-lactone. L-Rhamnofuranose + NAD+ <=> L-Rhamnono-1,4-lactone + NADH + H+ (R03942, EC 1.1.1.173). Catalysed by L-rhamnose 1-dehydrogenase: DHG2 (PICST_50944).
* L-Rhamnono-1,4-lactone <=> L-Rhamnonate. L-Rhamnono-1,4-lactone + H2O <=> L-Rhamnonate (R03772, EC 3.1.1.65). Catalysed by L-rhamnono-1,4-lactonase: PICST_63908.
* L-Rhamnonate <=> 2-Dehydro-3-deoxy-L-rhamnonate. L-Rhamnonate <=> 2-Dehydro-3-deoxy-L-rhamnonate + H2O (R03774, EC 4.2.1.90). Catalysed by L-rhamnonate dehydratase: PICST_50672.
* 2-Dehydro-3-deoxy-L-rhamnonate <=> (S)-Lactaldehyde. 2-Dehydro-3-deoxy-L-rhamnonate <=> (S)-Lactaldehyde + Pyruvate (R02261, EC 4.1.2.53). Catalysed by 2-keto-3-deoxy-L-rhamnonate aldolase: PICST_57832, PICST_64442.
* 6-Hydroxyhexanoic acid <=> Adipate semialdehyde. 6-Hydroxyhexanoic acid + NADP+ <=> Adipate semialdehyde + NADPH + H+ (R05231, EC 1.1.1.2). Catalysed by alcohol dehydrogenase (NADP+): ADH4, ADH5, ADH6, ADH7, ADH3.
* 4-Nitrophenyl phosphate <=> 4-Nitrophenol. 4-Nitrophenyl phosphate + H2O <=> 4-Nitrophenol + Orthophosphate (R03024, EC 3.1.3.41). Catalysed by 4-nitrophenyl phosphatase: PHO13 (PICST_55335), PHO14 (PICST_59523).
* D-Allose 6-phosphate <=> D-Allulose 6-phosphate (R09030, EC 5.3.1.6). Catalysed by ribose 5-phosphate isomerase B: RPI1.
* O-Phospho-L-serine <=> 3-Phosphonooxypyruvate. O-Phospho-L-serine + 2-Oxoglutarate <=> 3-Phosphonooxypyruvate + L-Glutamate (R04173, EC 2.6.1.52). Catalysed by phosphoserine aminotransferase: SER1 (PICST_36392).
* Protoanemonin <=> cis-Acetylacrylate. Protoanemonin + H2O <=> cis-Acetylacrylate (R05510, EC 3.1.1.45). Catalysed by carboxymethylenebutenolidase: DLH1 (PICST_78962).
* cis-4-Carboxymethylenebut-2-en-4-olide <=> 2-Maleylacetate. cis-4-Carboxymethylenebut-2-en-4-olide + H2O <=> 2-Maleylacetate (R03893, EC 3.1.1.45). Catalysed by carboxymethylenebutenolidase: DLH1.
* Chloroacetaldehyde <=> Chloroacetic acid. Chloroacetaldehyde + NAD+ + H2O <=> Chloroacetic acid + NADH + H+ (R05286, EC 1.2.1.3). Catalysed by aldehyde dehydrogenase (NAD+): ALD7, ALD5, ALD2.
* trans-3-Chloro-2-propene-1-ol <=> trans-3-Chloroallyl aldehyde. trans-3-Chloro-2-propene-1-ol + NAD+ <=> trans-3-Chloroallyl aldehyde + NADH + H+ (R05233, EC 1.1.1.1). Catalysed by S-(hydroxymethyl)glutathione dehydrogenase / alcohol dehydrogenase: FDH1; alcohol dehydrogenase, propanol-preferring: ADH2, SAD1, SAD2, ADH1.
* trans-3-Chloroallyl aldehyde <=> trans-3-Chloroacrylic acid. trans-3-Chloroallyl aldehyde + H2O <=> trans-3-Chloroacrylic acid + 2 H+ (R05237, EC 1.2.1.3). Catalysed by aldehyde dehydrogenase (NAD+): ALD7, ALD5, ALD2.
* cis-3-Chloro-2-propene-1-ol <=> cis-3-Chloroallyl aldehyde. cis-3-Chloro-2-propene-1-ol + NAD+ <=> cis-3-Chloroallyl aldehyde + NADH + H+ (R05234, EC 1.1.1.1). Catalysed by S-(hydroxymethyl)glutathione dehydrogenase / alcohol dehydrogenase: FDH1; alcohol dehydrogenase, propanol-preferring: ADH2, SAD1, SAD2, ADH1.
* cis-3-Chloroallyl aldehyde <=> cis-3-Chloroacrylic acid. cis-3-Chloroallyl aldehyde + H2O <=> cis-3-Chloroacrylic acid + 2 H+ (R05238, EC 1.2.1.3). Catalysed by aldehyde dehydrogenase (NAD+): ALD7, ALD5, ALD2.
* 4-Chlorocatechol <=> 3-Chloro-cis,cis-muconate. 4-Chlorocatechol + Oxygen <=> 3-Chloro-cis,cis-muconate (R04258, EC 1.13.11.1). Catalysed by catechol 1,2-dioxygenase: HDQ2.
* cis-2-Chloro-4-carboxymethylenebut-2-en-1,4-olide <=> 2-Chloromaleylacetate. cis-2-Chloro-4-carboxymethylenebut-2-en-1,4-olide + H2O <=> 2-Chloromaleylacetate (R05511, EC 3.1.1.45). Catalysed by carboxymethylenebutenolidase: DLH1.
* trans-4-Carboxymethylenebut-2-en-4-olide <=> 2-Maleylacetate. trans-4-Carboxymethylenebut-2-en-4-olide + H2O <=> 2-Maleylacetate (R06838, EC 3.1.1.45). Catalysed by carboxymethylenebutenolidase: DLH1.
* Urea-1-carboxylate <=> CO2. Urea-1-carboxylate + H2O <=> 2 CO2 + 2 Ammonia (R00005, EC 3.5.1.54). Catalysed by urea carboxylase / allophanate hydrolase: DUR1 (PICST_28452).
* 2,5-Dichloro-carboxymethylenebut-2-en-4-olide <=> 2,5-Dichloro-4-oxohex-2-enedioate. 2,5-Dichloro-carboxymethylenebut-2-en-4-olide + H2O <=> 2,5-Dichloro-4-oxohex-2-enedioate (R06835, EC 3.1.1.45). Catalysed by carboxymethylenebutenolidase: DLH1.
* 1-Hydroxymethylnaphthalene <=> 1-Naphthaldehyde. 1-Hydroxymethylnaphthalene + NAD+ <=> 1-Naphthaldehyde + NADH + H+ (R06917, EC 1.1.1.1). Catalysed by S-(hydroxymethyl)glutathione dehydrogenase / alcohol dehydrogenase: FDH1; alcohol dehydrogenase, propanol-preferring: ADH2, SAD1, SAD2, ADH1.
* (2-Naphthyl)methanol <=> 2-Naphthaldehyde. (2-Naphthyl)methanol + NAD+ <=> 2-Naphthaldehyde + NADH + H+ (R06927, EC 1.1.1.1). Catalysed by S-(hydroxymethyl)glutathione dehydrogenase / alcohol dehydrogenase: FDH1; alcohol dehydrogenase, propanol-preferring: ADH2, SAD1, SAD2, ADH1.
* 2-Phenylacetamide <=> Phenylacetic acid. 2-Phenylacetamide + H2O <=> Phenylacetic acid + Ammonia (R02540, EC 3.5.1.4). Catalysed by amidase: AMI2, GTA1, AMI1, AMD2, AMD4, AMD5, AMD3.
* Phenylacetonitrile <=> Phenylacetic acid. Phenylacetonitrile + 2 H2O <=> Phenylacetic acid + Ammonia (R07855, EC 3.5.5.1). Catalysed by nitrilase: NIT1 (PICST_36697), NRL2 (PICST_50366).
* Benzonitrile <=> Benzoate. Benzonitrile + 2 H2O <=> Benzoate + Ammonia (R05591, EC 3.5.5.1). Catalysed by nitrilase: NIT1, NRL2.
* Benzamide <=> Benzoate. Benzamide + H2O <=> Benzoate + Ammonia (R05590, EC 3.5.1.4). Catalysed by amidase: AMI2, GTA1, AMI1, AMD2, AMD4, AMD5, AMD3.
* 3-Fluorocatechol <=> 2-Fluoro-cis,cis-muconate. 3-Fluorocatechol + Oxygen <=> 2-Fluoro-cis,cis-muconate (R08114, EC 1.13.11.1). Catalysed by catechol 1,2-dioxygenase: HDQ2.
* 5-Fluoromuconolactone <=> 2-Maleylacetate. 5-Fluoromuconolactone + H2O <=> 2-Maleylacetate + Hydrofluoric acid (R08120, EC 3.1.1.45). Catalysed by carboxymethylenebutenolidase: DLH1.
* 4-Fluorocatechol <=> 3-Fluoro-cis,cis-muconate. 4-Fluorocatechol + Oxygen <=> 3-Fluoro-cis,cis-muconate (R08115, EC 1.13.11.1). Catalysed by catechol 1,2-dioxygenase: HDQ2.
* 4-Fluoromuconolactone <=> 2-Maleylacetate. 4-Fluoromuconolactone + H2O <=> 2-Maleylacetate + Hydrofluoric acid (R08121, EC 3.1.1.45). Catalysed by carboxymethylenebutenolidase: DLH1.
* Tetrachlorocatechol <=> Tetrachloro-cis,cis-muconate. Tetrachlorocatechol + Oxygen <=> Tetrachloro-cis,cis-muconate (R09134, EC 1.13.11.1). Catalysed by catechol 1,2-dioxygenase: HDQ2.
* 2,3,5-Trichlorodienelactone <=> 2,3,5-Trichloromaleylacetate. 2,3,5-Trichlorodienelactone + H2O <=> 2,3,5-Trichloromaleylacetate (R09136, EC 3.1.1.45). Catalysed by carboxymethylenebutenolidase: DLH1.
* 3-Chloro-2-methyldienelactone <=> 3-Chloro-2-methylmaleylacetate. 3-Chloro-2-methyldienelactone + H2O <=> 3-Chloro-2-methylmaleylacetate (R09220, EC 3.1.1.45). Catalysed by carboxymethylenebutenolidase: DLH1.
* 2-Chloro-5-methyl-cis-dienelactone <=> 2-Chloro-5-methylmaleylacetate. 2-Chloro-5-methyl-cis-dienelactone + H2O <=> 2-Chloro-5-methylmaleylacetate (R09222, EC 3.1.1.45). Catalysed by carboxymethylenebutenolidase: DLH1.
* (R)-Lactate <=> Methylglyoxal. (R)-Lactate <=> Methylglyoxal + H2O (R09796, EC 4.2.1.130). Catalysed by D-lactate dehydratase: PICST_59509.
* L-Rhamnose <=> L-Rhamnono-1,4-lactone. L-Rhamnose + NADP+ <=> L-Rhamnono-1,4-lactone + NADPH + H+ (R10788, EC 1.1.1.377, 1.1.1.378). Catalysed by L-rhamnose 1-dehydrogenase: DHG2.
* L-Rhamnose <=> L-Rhamnono-1,4-lactone. L-Rhamnose + NAD+ <=> L-Rhamnono-1,4-lactone + NADH + H+ (R10995, EC 1.1.1.378). Catalysed by L-rhamnose 1-dehydrogenase: DHG2.

Modules complete in this genome:
* Formaldehyde assimilation, xylulose monophosphate pathway (M00344)
* Pentose phosphate pathway (Pentose phosphate cycle) (M00004)
* Pentose phosphate pathway, oxidative phase, glucose-6P => ribulose-5P (M00006)
* Pentose phosphate pathway, non-oxidative phase, fructose-6P => ribose-5P (M00007)
* Assimilatory sulfate reduction, sulfate => H2S (M00176)
